# Cardiolipin Biosynthesis CL(16:1(11Z)/16:1(11Z)/16:1(9Z)/22:1(9Z)) (SMP0011796, PW012654)

Organism: Saccharomyces cerevisiae
Category: Metabolic

## Description
The biosynthesis of cardiolipin (CL) begins in the endoplasmic reticulum. Glycerone phosphate interacts with an NADPH resulting in the release of NADP and glycerol 3-phosphate. Glycerol 3-phosphate reacts with glycerol-3-phosphate O-acyltransferase resulting in the release of 1-acyl-sn-glycerol 3-phosphate (lysophosphatidic acid or LysoPA). The resulting compound reacts with an acyl-CoA via lysophosphatidate acyltransferase, resulting in the release of a phosphatidic acid (PA or 1,2-diacyl-sn-glycerol 3-phosphate). Phosphatidic acid is transported to the mitochondrial outer membrane. Once in, it gets transported into the mitochondrial inner membrane. The phosphatidic acid reacts with cytidine triphosphate through a phosphatidate cytidyltransferase resulting in the release of a CDP-diacylglycerol (CDP-DG). The resulting compound reacts with a glycerol 3-phosphate through a CDP-diacylglycerol-glycerol-3-phosphate 3-phosphatidyltransferase resulting in the release of cytidine monophosphate and phosphatidylglycerophosphate (PGP). PGP reacts with phosphatidylglycerophosphatase GEP4 resulting in the release of phosphatidylglycerol (PG). PG reacts with a CDP-DG through a cardiolipin synthase resulting in the release of CL and cytidine monophosphate. Cardiolipin remodelling begins with the removal of an acyl chain to form 1-monolysocardiolipin (1-MLCL) via the lipase Cld1p. This is followed by the enzyme Taz1p transferring an acyl chain from a phospholipid (e.g. phosphatidylcholine) to reform cardiolipin.

## Reactions
1. Hydrogen Ion + Glycerone phosphate + NADPH => NADP + Glycerol 3-phosphate
2. (2E)-Hexadecenoyl-CoA + Glycerol 3-phosphate => Coenzyme A + 1-palmitoylglycerol 3-phosphate; catalyst: Glycerol-3-phosphate O-acyltransferase (GPT2, SCT1)
3. Palmityl-CoA + 1-palmitoylglycerol 3-phosphate => Coenzyme A + PA(16:1(11Z)/16:1(11Z)); catalyst: oleoyl-CoA: lysophosphatidate acyltransferase (LOA1, ALE1, TGL4, SLC1, TGL5)
4. Transport: PA(16:1(11Z)/16:1(11Z)) [Mitochondrial Outer Membrane] => PA(16:1(11Z)/16:1(11Z)) [Inner Membrane]; transporter: Ups1/Mdm35p heterodimer (UPS1, MDM35)
5. Transport: PA(16:1(11Z)/16:1(11Z)) [Endoplasmic Reticulum] => PA(16:1(11Z)/16:1(11Z)) [Mitochondrial Outer Membrane]; transporter: ERMES COMPLEX (MMM1, MDM12, MDM10, MDM34)
6. Cytidine triphosphate + Hydrogen Ion + PA(16:1(11Z)/16:1(11Z)) => CDP-DG(16:1(11Z)/16:1(11Z)) + Pyrophosphate; catalyst: Phosphatidate cytidylyltransferase (CDS1, TAM41); EC 2.7.7.41
7. CDP-DG(16:1(11Z)/16:1(11Z)) + Glycerol 3-phosphate => Cytidine monophosphate + Hydrogen Ion + PGP(16:1(11Z)/16:1(11Z)); catalyst: CDP-diacylglycerol--glycerol-3-phosphate 3-phosphatidyltransferase (PGS1); EC 2.7.8.5
8. Water + PGP(16:1(11Z)/16:1(11Z)) => PG(16:1(11Z)/16:1(11Z)) + Phosphate; catalyst: Phosphatidylglycerophosphatase GEP4, mitochondrial (GEP4); EC 3.1.3.27
9. CDP-DG(16:1(9Z)/22:1(9Z)) + PG(16:1(11Z)/16:1(11Z)) => Cytidine monophosphate + Hydrogen Ion + CL(16:1(11Z)/16:1(11Z)/16:1(9Z)/22:1(9Z)); catalyst: Cardiolipin synthase (CMP-forming) (CRD1); EC 2.7.8.41
10. CL(16:1(11Z)/16:1(11Z)/16:1(9Z)/22:1(9Z)) => CL(16:1(11Z)/16:1(11Z)/16:1(9Z)/22:1(9Z)) (the change is not specified)
11. CL(16:1(11Z)/16:1(11Z)/16:1(9Z)/22:1(9Z)) => 1-MLCL(0:0/16:0/16:0/16:0); catalyst: lipase Cldp1 (CENPK1137D_3078)
12. 1-MLCL(0:0/16:0/16:0/16:0) => 2-MLCL(16:0/16:0/16:0/0:0)
13. 2-MLCL(16:0/16:0/16:0/0:0) => 2-MLCL(16:0/16:0/16:0/0:0) (the change is not specified)
14. 2-MLCL(16:0/16:0/16:0/0:0) => CL(16:1(11Z)/16:1(11Z)/16:1(9Z)/22:1(9Z)); catalyst: transacylase Taz1p (CENPK1137D_1833)

## Proteins
Glycerol-3-phosphate O-acyltransferase 2 (GPT2, P36148); Glycerol-3-phosphate O-acyltransferase 1 (SCT1, P32784); acyl-CoA:lyso-phospholipid acyltransferase (ALE1, Q08548); Probable 1-acyl-sn-glycerol-3-phosphate acyltransferase (SLC1, P33333); Lipase 4 (TGL4, P36165); Lysophosphatidic acid:oleoyl-CoA acyltransferase 1 (LOA1, Q06508); Lipase 5 (TGL5, Q12043); CDP-diacylglycerol--glycerol-3-phosphate 3-phosphatidyltransferase (PGS1, P25578); Phosphatidate cytidylyltransferase, mitochondrial (TAM41, P53230); Phosphatidylglycerophosphatase GEP4, mitochondrial (GEP4, P38812); Protein UPS1, mitochondrial (UPS1, Q05776); Mitochondrial distribution and morphology protein 34 (MDM34, P53083); Phosphatidate cytidylyltransferase (CDS1, P38221); Mitochondrial distribution and morphology protein 35 (MDM35, O60200); Maintenance of mitochondrial morphology protein 1 (MMM1, P41800); Mitochondrial distribution and morphology protein 10 (MDM10, P18409); Mitochondrial distribution and morphology protein 12 (MDM12, Q92328); Cardiolipin synthase (CMP-forming) (CRD1, Q07560); lipase Cldp1 (CENPK1137D_3078, N1P9W4); transacylase Taz1p (CENPK1137D_1833, N1NWI7)

## Metabolites
(2E)-Hexadecenoyl-CoA; 1-MLCL(0:0/16:0/16:0/16:0); 1-palmitoylglycerol 3-phosphate; 2-MLCL(16:0/16:0/16:0/0:0); CDP-DG(16:1(11Z)/16:1(11Z)); CDP-DG(16:1(9Z)/22:1(9Z)); CL(16:1(11Z)/16:1(11Z)/16:1(9Z)/22:1(9Z)); Coenzyme A; Cytidine monophosphate; Cytidine triphosphate; Glycerol 3-phosphate; Glycerone phosphate; Hydrogen Ion; NADP; NADPH; PA(16:1(11Z)/16:1(11Z)); PG(16:1(11Z)/16:1(11Z)); PGP(16:1(11Z)/16:1(11Z)); Palmityl-CoA; Phosphate; Pyrophosphate; Water

## References
PMID 24184646